One subsystem of AGORA2 Escherichia coli H263, a genome-scale metabolic model of Escherichia coli H263, version 2.01: 15 reactions and 23 genes.

- 5-amino-1-(5-phospho-D-ribosyl)imidazole + H2O -> 4-Amino-5-hydroxymethyl-2-methylpyrimidine + glycolaldehyde + 0.5 O2 + phosphate in the cytosol. 4-amino-5-hydroxymethyl-2-methylpyrimidine synthetase, encoded by ERLG_RS00605.
- 4-Amino-5-hydroxymethyl-2-methylpyrimidine + ATP -> 4-Amino-2-methyl-5-phosphomethylpyrimidine + ADP + H+ in the cytosol. hydroxymethylpyrimidine kinase (ATP) (EC 2.7.1.49), encoded by ERLG_RS11455.
- 4-Amino-2-methyl-5-phosphomethylpyrimidine + ATP -> 2-Methyl-4-amino-5-hydroxymethylpyrimidine diphosphate + ADP in the cytosol. phosphomethylpyrimidine kinase (EC 2.7.4.7), encoded by 656390.3.2716_18.peg.
- 2-Methyl-4-amino-5-hydroxymethylpyrimidine diphosphate + 4-Methyl-5-(2-phosphoethyl)-thiazole + H+ -> Diphosphate + Thiamin monophosphate in the cytosol. thiamine-phosphate diphosphorylase (EC 2.5.1.3), encoded by ERLG_RS00600.
- H2O + Thiamin monophosphate -> phosphate + Thiamin in the cytosol. Thiamin Phosphatase (EC 3.1.3.1, 3.1.3.100, 3.1.3.2), encoded by WP_001298457.1.
- ATP + Thiamin -> ADP + H+ + Thiamin monophosphate in the cytosol. thiamine kinase (EC 2.7.1.89), encoded by WP_001116600.1 or ERLG_RS20075.
- ATP + Thiamin monophosphate -> ADP + Thiamine diphosphate in the cytosol. thiamine-phosphate kinase (EC 2.7.4.16), encoded by ERLG_RS23180 or WP_000742109.1.
- 2-Methyl-4-amino-5-hydroxymethylpyrimidine diphosphate + 4-Methyl-5-[2-(phosphonooxy)ethyl]-1,3-thiazole-2-carboxylate + 2 H+ <-> CO2 + Diphosphate + Thiamin monophosphate in the cytosol. Thiamine-phosphate diphosphorylase, encoded by 656390.3.5069_5.peg.
- H2O + Thiamin -> 4-Amino-5-hydroxymethyl-2-methylpyrimidine + 4-Methyl-5-(2-hydroxyethyl)-thiazole + H+ in the cytosol. thiaminase (EC 3.5.99.2), encoded by WP_000766886.1 or ERLG_RS22105 or WP_001237072.1.
- 4-Methyl-5-(2-hydroxyethyl)-thiazole + ATP -> 4-Methyl-5-(2-phosphoethyl)-thiazole + ADP + H+ in the cytosol. hydroxyethylthiazole kinase (EC 2.7.1.50), encoded by WP_001195614.1 or ERLG_RS11450.
- 5-amino-1-(5-phospho-D-ribosyl)imidazole + H2O + NAD+ -> 4-Amino-2-methyl-5-phosphomethylpyrimidine + 2 Formate + 3 H+ + NADH in the cytosol. 4-amino-2-methyl-5-phosphomethylpyrimidine synthetase, no gene assigned.
- 5-amino-1-(5-phospho-D-ribosyl)imidazole + S-Adenosyl-L-methionine -> 4-Amino-2-methyl-5-phosphomethylpyrimidine + carbon monoxide + 5-Deoxyadenosine + Formate + 2 H+ + L-methionine in the cytosol. 4-amino-2-methyl-5-phosphomethylpyrimidine synthetase, encoded by 656390.3.5068_16.peg.
- Adenylyl-[ThiS protein] + S-sulfanylcysteine-[IscS protein] + NADPH <-> AMP + HS-[IscS protein] + NADP+ + Thiocarboxy-[ThiS protein] in the cytosol. tRNA uracil 4-sulfurtransferase, encoded by 656390.3.202_15.peg.
- 1-deoxy-D-xylulose 5-phosphate + Iminoglycine + Thiocarboxy-[ThiS protein] <-> 2-[(2R,5Z)-2-Carboxy-4-methylthiazol-5(2H)-ylidene]ethyl phosphate + 2 H2O + H+ + [ThiS protein] in the cytosol. Thiazole synthase, encoded by 656390.3.5072.peg.
- ATP + L-cysteine + 1-deoxy-D-xylulose 5-phosphate + L-tyrosine -> 4-Hydroxy-benzyl alcohol + 4-Methyl-5-(2-phosphoethyl)-thiazole + L-alanine + AMP + CO2 + H2O + H+ + Diphosphate in the cytosol. thiazole phosphate synthesis, encoded by ERLG_RS00590 and (WP_001166228.1 or ERLG_RS0126360) and WP_000144575.1 and unknown gene and ERLG_RS00595 and unknown gene.

Genes: ERLG_RS00605, 656390.3.5068_16.peg, 656390.3.5072.peg, WP_001195614.1, ERLG_RS11450, ERLG_RS11455, 656390.3.2716_18.peg, 656390.3.202_15.peg, WP_001298457.1, ERLG_RS00590, WP_001166228.1, ERLG_RS0126360, WP_000144575.1, ERLG_RS00595, WP_001116600.1, ERLG_RS20075, WP_000766886.1, ERLG_RS22105, WP_001237072.1, ERLG_RS23180, WP_000742109.1, ERLG_RS00600, 656390.3.5069_5.peg

Subsystem: Thiamine metabolism